# Galactose metabolism - Listeria monocytogenes J0161
KEGG pathway lmj00052
Organism: Listeria monocytogenes J0161 (Prokaryotes > Bacteria > Bacilli > Listeria)
Derived from the reference map by orthology, which does not show that the pathway is active here.
Class: Metabolism > Carbohydrate metabolism

[Galactose degradation, Leloir pathway, galactose => alpha-D-glucose-1P (module M00632, partly present)]
Step 1: D-Galactose <=> alpha-D-Galactose (R10619, EC 5.1.3.3). Catalysed by aldose 1-epimerase: LMOG_02388.
Step 2: alpha-D-Galactose => alpha-D-Galactose 1-phosphate. Reaction R01092. No gene is listed for this step.
Step 3: alpha-D-Galactose 1-phosphate + UDP-glucose <=> UDP-alpha-D-galactose + D-Glucose 1-phosphate. Reaction R00955. No gene is listed for this step.
Step 4: UDP-alpha-D-galactose <=> UDP-glucose. UDP-glucose <=> UDP-alpha-D-galactose (R00291, EC 5.1.3.2). Catalysed by UDP-glucose 4-epimerase: LMOG_02387.

[Further reactions]
- D-Tagatose 6-phosphate <=> D-Tagatose 1,6-bisphosphate. D-Tagatose 6-phosphate + ATP <=> D-Tagatose 1,6-bisphosphate + ADP (R03236, EC 2.7.1.11). Catalysed by 6-phosphofructokinase 1: LMOG_00124.
- D-Tagatose 1,6-bisphosphate <=> Glycerone phosphate + D-Glyceraldehyde 3-phosphate (R01069, EC 4.1.2.40). Catalysed by tagatose 1,6-diphosphate aldolase: LMOG_02217.
- D-Tagatose 6-phosphate <=> D-Tagatose 1,6-bisphosphate. CTP + D-Tagatose 6-phosphate <=> CDP + D-Tagatose 1,6-bisphosphate (R03237, EC 2.7.1.11). Catalysed by 6-phosphofructokinase 1: LMOG_00124.
- D-Tagatose 6-phosphate <=> D-Tagatose 1,6-bisphosphate. UTP + D-Tagatose 6-phosphate <=> UDP + D-Tagatose 1,6-bisphosphate (R03238, EC 2.7.1.11). Catalysed by 6-phosphofructokinase 1: LMOG_00124.
- D-Tagatose 6-phosphate <=> D-Tagatose 1,6-bisphosphate. ITP + D-Tagatose 6-phosphate <=> IDP + D-Tagatose 1,6-bisphosphate (R03239, EC 2.7.1.11). Catalysed by 6-phosphofructokinase 1: LMOG_00124.
- Galactitol => Galactitol 1-phosphate. Galactitol + Protein N(pi)-phospho-L-histidine <=> Galactitol 1-phosphate + Protein histidine (R05570, EC 2.7.1.200). Catalysed by galactitol PTS system EIIA component: LMOG_01127, LMOG_01840, LMOG_02263; galactitol PTS system EIIB component: LMOG_01128, LMOG_01841, LMOG_02259; galactitol PTS system EIIC component: LMOG_01129, LMOG_01842, LMOG_02258.
- alpha-D-Glucose <=> alpha-D-Glucose 6-phosphate. ATP + alpha-D-Glucose <=> ADP + alpha-D-Glucose 6-phosphate (R01786, EC 2.7.1.2). Catalysed by glucokinase: LMOG_00370.
- Sucrose => D-Glucose + D-Fructose. Sucrose + H2O <=> D-Fructose + D-Glucose (R00801, EC 3.2.1.10, 3.2.1.20). Catalysed by oligo-1,6-glucosidase: LMOG_02574, LMOG_03072; alpha-glucosidase: LMOG_03073.
- D-Glucose 1-phosphate <=> UDP-glucose. UTP + D-Glucose 1-phosphate <=> Diphosphate + UDP-glucose (R00289, EC 2.7.7.9). Catalysed by UTP--glucose-1-phosphate uridylyltransferase: LMOG_03303.
- D-Glucose 1-phosphate <=> alpha-D-Glucose 6-phosphate (R00959, EC 5.4.2.2). Catalysed by phosphoglucomutase: LMOG_02389.
